One subsystem of 87541.3 (emmamglass/bacterialvaginosis_interactions), a genome-scale metabolic model of Aerococcus christensenii: 13 reactions and 16 genes.
The model file names no subsystems; reactions are grouped by the subsystem or pathway that their identifiers have in BiGG, VMH, KEGG or MetaCyc, so a group may be only a fragment of its pathway.
Gene identifiers with a prefix, such as pth:PTH_0951, appear to be sequence matches in KEGG and can belong to other species.

1. S-Adenosyl-L-Methionine:Cobalt-Precorrin-5B (C1)-Methyltransferase, EC 2.1.1.195
   Cobalt-precorrin 5B + S-Adenosyl-L-methionine ⇌ Cobalt-precorrin 6 + S-Adenosyl-homocysteine + H+  (cytosol)
   Genes: pth:PTH_0951 or fpa:FPR_29210 or fpra:CG447_11805

2. S-Adenosyl-L-methionine:precorrin-3B C17-methyltransferase, EC 2.1.1.131
   Precorrin 3B + S-Adenosyl-L-methionine ⇌ Precorrin 4 + S-Adenosyl-homocysteine + 2 H+  (cytosol)
   Genes: fva:FV113G1_14560

3. precorrin-3B C17-methyltransferase, EC 2.1.1.131
   Cobalt-precorrin 3 + S-Adenosyl-L-methionine ⇌ Cobalt-precorrin 4 + S-Adenosyl-homocysteine + H+  (cytosol)
   Genes: fva:FV113G1_14560

4. ATP:cobinamide Cobeta-adenosyltransferase, EC 2.5.1.17
   Cobinamide + ATP ⇌ Triphosphate + Adenosyl cobinamide  (cytosol)
   Genes: csh:Closa_1492 or fsa:C5Q98_01090 or aoe:Clos_0793

5. ATP:cob(I)yrinic acid-a,c-diamide Cobeta-adenosyltransferase, EC 2.5.1.17
   Cob(I)yrinate diamide + ATP ⇌ Adenosyl cobyrinate diamide + Triphosphate  (cytosol)
   Genes: csh:Closa_1492 or fsa:C5Q98_01090 or aoe:Clos_0793

6. Atp:Cob(I)Alamin Co-Beta-Adenosyltransferase, EC 2.5.1.17
   Cbl + ATP ⇌ Calomide + Triphosphate  (cytosol)
   Genes: csh:Closa_1492 or fsa:C5Q98_01090 or aoe:Clos_0793

7. adenosylcobyric acid synthase (glutamine-hydrolysing), EC 6.3.5.10
   4 H2O + 4 ATP + 4 L-Glutamine + Adenosyl cobyrinate diamide ⇌ Adenosylcobyric acid + 4 ADP + 4 Phosphate + 4 L-Glutamate + 4 H+  (cytosol)
   Genes: metb:AW729_09620

8. Anaerobic Cobalt Chelatase, EC 4.99.1.3
   Co2+ + Sirohydrochlorin ⇌ Cobalt-precorrin 2 + 2 H+  (cytosol)
   Genes: kal:KALB_1452

9. CobT, EC 2.4.2.21
   Dimethylbenzimidazole + Nicotinate ribonucleotide ⇌ H+ + Niacin + alpha-Ribazole 5'-phosphate  (cytosol)
   Genes: bpsa:BBU_1201

10. alpha-ribazole 5-phosphate phosphatase, EC 3.1.3.73
   alpha-Ribazole 5'-phosphate + H2O → alpha-Ribazole + Phosphate  (cytosol)
   Genes: tep:TepRe1_1006 or thep:DYI95_010310

11. Uroporphyrinogen Iii Decarboxylase, EC 4.1.1.37
   UroporphyrinogenIII + 4 H+ → 4 CO2 + CoproporphyrinogenIII  (cytosol)
   Genes: acg:AWM71_00575

12. Coproporphyrinogen-Iii:S-Adenosyl-L-Methionine Oxidoreductase(Decarboxylating), EC 1.3.98.3, 1.3.99.22
   CoproporphyrinogenIII + 2 S-Adenosyl-L-methionine ⇌ ProtoporphyrinogenIX + 2 5'-Deoxyadenosine + 2 CO2 + 2 L-Methionine  (cytosol)
   Genes: amij:EQM06_05100 or spoa:EQM13_11470 or ped:ING2D1G_0994

13. RXN-10642, EC 4.1.1.37
   UroporphyrinogenI + 4 H+ → CoproporphyrinogenI + 4 CO2  (cytosol)
   Genes: acg:AWM71_00575

Genes: pth:PTH_0951, fpa:FPR_29210, fpra:CG447_11805, fva:FV113G1_14560, amij:EQM06_05100, spoa:EQM13_11470, ped:ING2D1G_0994, tep:TepRe1_1006, thep:DYI95_010310, csh:Closa_1492, fsa:C5Q98_01090, aoe:Clos_0793, kal:KALB_1452, bpsa:BBU_1201, acg:AWM71_00575, metb:AW729_09620

Subsystem: Porphyrin and chlorophyll metabolism